One subsystem of AGORA2 Enterococcus faecalis A 3 1, a genome-scale metabolic model of Enterococcus faecalis A 3 1, version 2.01: 7 reactions and 6 genes.

- L-Aspartate 4-semialdehyde + Pyruvate ⇌ 4-hydroxy-tetrahydrodipicolinate + H2O + H+ in the cytosol. 4-hydroxy-tetrahydrodipicolinate synthase, encoded by 1169246.3.1174.peg.
- 4-hydroxy-tetrahydrodipicolinate + H+ + NADH ⇌ H2O + NAD+ + 2,3,4,5-Tetrahydrodipicolinate in the cytosol. 4-hydroxy-tetrahydrodipicolinate reductase, encoded by 1169246.3.1480.peg.
- L-glutamate + H2O + H+ + 2,3,4,5-Tetrahydrodipicolinate → LL-2,6-Diaminoheptanedioate + 2-Oxoglutarate in the cytosol. L,L-diaminopimelate aminotransferase (irreversible), encoded by 1169246.3.1129.peg.
- LL-2,6-Diaminoheptanedioate ⇌ meso-2,6-Diaminoheptanedioate in the cytosol. diaminopimelate epimerase (EC 5.1.1.7), encoded by WU1_RS05460. MetaNetX MNXR1432.
- 2-Oxoglutarate + N6-Acetyl-LL-2,6-diaminoheptanedioate ⇌ N Acetyl L 2 amino 6 oxopimelate + L-glutamate in the cytosol. Acetyl-L,L-diaminopimelate aminotransferase (EC 2.6.1.-), encoded by 1169246.3.1130.peg. MetaNetX MNXR36038.
- H2O + N6-Acetyl-LL-2,6-diaminoheptanedioate → LL-2,6-Diaminoheptanedioate + Acetate in the cytosol. N-acetyl-L,L-diaminopimelate deacetylase irreversible, encoded by 1169246.3.378_17.peg.
- H+ + L-lysine → 1,5-Diaminopentane + CO2 in the cytosol. lysine decarboxylase (EC 4.1.1.18), no gene assigned. MetaNetX MNXR3346.

Subsystem: Lysine metabolism